Pathway: Streptomycin biosynthesis - Pseudonocardia sp. EC080625-04
KEGG pathway psee00521
Organism: Pseudonocardia sp. EC080625-04 (Prokaryotes > Bacteria > Actinomycetota > Pseudonocardia)
Projected from a reference pathway through KEGG orthologs, so not all of it need apply to this organism.
Class: Metabolism > Biosynthesis of other secondary metabolites

[dTDP-L-Rha biosynthesis, Glc-1P => dTDP-L-Rha (module M00793, partly present)]
(1) D-Glucose 1-phosphate => dTDP-glucose. dTTP + D-Glucose 1-phosphate <=> Diphosphate + dTDP-glucose (R02328, EC 2.7.7.24). Catalysed by glucose-1-phosphate thymidylyltransferase: FRP1_04215, FRP1_04355.
(2) dTDP-glucose => dTDP-4-oxo-6-deoxy-D-glucose. dTDP-glucose <=> dTDP-4-oxo-6-deoxy-D-glucose + H2O (R06513, EC 4.2.1.46). Catalysed by dTDP-glucose 4,6-dehydratase: FRP1_04220, FRP1_04365.
(3) dTDP-4-oxo-6-deoxy-D-glucose <=> dTDP-4-dehydro-beta-L-rhamnose (R06514, EC 5.1.3.13). Catalysed by dTDP-4-dehydrorhamnose 3,5-epimerase: FRP1_04225, FRP1_04290.
(4) dTDP-4-dehydro-beta-L-rhamnose => dTDP-L-rhamnose. Reaction R02777. No gene is listed for this step.

[Further reactions]
- D-Glucose 1-phosphate <=> D-Glucose 6-phosphate (R08639, EC 5.4.2.2). Catalysed by phosphoglucomutase: FRP1_10650.
- D-Glucose 6-phosphate <=> 1D-myo-Inositol 3-phosphate (R07324, EC 5.5.1.4). Catalysed by myo-inositol-1-phosphate synthase: FRP1_26540, FRP1_29205.
- 1D-myo-Inositol 3-phosphate => myo-Inositol. 1D-myo-Inositol 3-phosphate + H2O <=> myo-Inositol + Orthophosphate (R01187, EC 3.1.3.25). Catalysed by myo-inositol-1(or 4)-monophosphatase: FRP1_01245, FRP1_14175.
- myo-Inositol => 2,4,6/3,5-Pentahydroxycyclohexanone. myo-Inositol + NAD+ <=> 2,4,6/3,5-Pentahydroxycyclohexanone + NADH + H+ (R01183, EC 1.1.1.18). Catalysed by myo-inositol 2-dehydrogenase / D-chiro-inositol 1-dehydrogenase: FRP1_12730, FRP1_12795.
- D-Glucose => D-Glucose 6-phosphate. ATP + D-Glucose <=> ADP + D-Glucose 6-phosphate (R00299, EC 2.7.1.2). Catalysed by glucokinase: FRP1_16875, FRP1_15730.
